Metabolic pathways - Yamadazyma tenuis (part 6 of 7)
KEGG pathway cten01100
Organism: Yamadazyma tenuis (Eukaryotes > Fungi > Ascomycetes > Pichiomycetes)
Genes are placed on KEGG's reference pathway by orthology. The organism may not use every step.

[Further reactions]
2-Polyprenyl-6-methoxyphenol <=> 2-Polyprenyl-6-methoxy-1,4-benzoquinone. 2-Polyprenyl-6-methoxyphenol + Oxygen <=> 2-Polyprenyl-6-methoxy-1,4-benzoquinone + H2O (R08773, EC 1.14.13.-). Catalysed by 4-hydroxy-3-polyprenylbenzoate 5-hydroxylase / 2-methoxy-6-polyprenylphenol 4-hydroxylase: COQ6.
2-Polyprenyl-6-methoxy-1,4-benzoquinone <=> 2-Polyprenyl-3-methyl-6-methoxy-1,4-benzoquinone. 2-Polyprenyl-6-methoxy-1,4-benzoquinone + S-Adenosyl-L-methionine <=> 2-Polyprenyl-3-methyl-6-methoxy-1,4-benzoquinone + S-Adenosyl-L-homocysteine (R08774). Catalysed by 2-methoxy-6-polyprenyl-1,4-benzoquinol methylase: COQ5.
L-Homocysteine <=> L-Methionine. S-Methyl-L-methionine + L-Homocysteine <=> 2 L-Methionine (R11063, EC 2.1.1.10). Catalysed by homocysteine S-methyltransferase: SAM4 (18249935).
Sucrose <=> D-Glucose + D-Fructose. Sucrose + H2O <=> D-Fructose + D-Glucose (R00801, EC 3.2.1.10, 3.2.1.20). Catalysed by oligo-1,6-glucosidase: MAL6; alpha-glucosidase: MAL2 (18246022).
alpha,alpha-Trehalose <=> D-Glucose. alpha,alpha-Trehalose + H2O <=> 2 D-Glucose (R00010, EC 3.2.1.28). Catalysed by alpha,alpha-trehalase: NTH1 (18249621); alpha,alpha-trehalase: ATC1 (18249445).
UDP-glucose <=> alpha,alpha'-Trehalose 6-phosphate. UDP-glucose + alpha-D-Glucose 6-phosphate <=> UDP + alpha,alpha'-Trehalose 6-phosphate (R02737, EC 2.4.1.15). Catalysed by trehalose 6-phosphate synthase: TPS1 (18247747).
Cellobiose <=> D-Glucose. Cellobiose + H2O <=> 2 D-Glucose (R00306, EC 3.2.1.21). Catalysed by beta-glucosidase: BGL1_2, BGL22, BGL1_1, BGL5.
Cellodextrin <=> Cellobiose. Cellodextrin + (n-2) H2O <=> (n-2) D-Glucose + Cellobiose (R02887, EC 3.2.1.21). Catalysed by beta-glucosidase: BGL1_2, BGL22, BGL1_1, BGL5.
UDP-glucose <=> 1,3-beta-D-Glucan. UDP-glucose + 1,3-beta-D-Glucan <=> UDP + 1,3-beta-D-Glucan (R03118, EC 2.4.1.34). Catalysed by 1,3-beta-glucan synthase: GSC1 (18246273), GSL2 (18249132), GSL1 (18249192).
1,3-beta-D-Glucan <=> D-Glucose. 1,3-beta-D-Glucan + H2O <=> D-Glucose + 1,3-beta-D-Glucan (R00308, EC 3.2.1.58). Catalysed by glucan 1,3-beta-glucosidase: XOG1 (18247993), PSN45_004999 (18248781), BGL2 (18249174).
beta-D-Glucoside <=> D-Glucose. beta-D-Glucoside + H2O <=> D-Glucose + ROH (R03527, EC 3.2.1.21). Catalysed by beta-glucosidase: BGL1_2, BGL22, BGL1_1, BGL5.
D-Glucuronolactone <=> D-Glucarate. D-Glucuronolactone + NAD+ + 2 H2O <=> D-Glucarate + NADH + H+ (R02957, EC 1.2.1.3). Catalysed by aldehyde dehydrogenase (NAD+): PSN45_002648, HFD1, ALD5.
L-Xylulose <=> L-Arabitol. L-Arabitol + NAD+ <=> L-Xylulose + NADH + H+ (R01903, EC 1.1.1.12). Catalysed by L-arabinitol 4-dehydrogenase: PSN45_004203 (18248838).
O-Succinyl-L-homoserine <=> 2-Oxobutanoate. O-Succinyl-L-homoserine + H2O <=> 2-Oxobutanoate + Succinate + Ammonia (R00999, EC 2.5.1.48). Catalysed by cystathionine gamma-synthase: STR2.
O-Succinyl-L-homoserine <=> L-Homocysteine. O-Succinyl-L-homoserine + Hydrogen sulfide <=> L-Homocysteine + Succinate (R01288, EC 2.5.1.48). Catalysed by cystathionine gamma-synthase: STR2.
Indole-3-acetaldehyde <=> Indole-3-acetate. Indole-3-acetaldehyde + NAD+ + H2O <=> Indole-3-acetate + NADH + H+ (R02678, EC 1.2.1.3). Catalysed by aldehyde dehydrogenase (NAD+): PSN45_002648, HFD1, ALD5.
(Indol-3-yl)acetamide <=> Indole-3-acetate. (Indol-3-yl)acetamide + H2O <=> Indole-3-acetate + Ammonia (R03096, EC 3.5.1.4). Catalysed by amidase: PSN45_003916, PSN45_000400, PSN45_003865, PSN45_002372, PSN45_000404, PSN45_004547.
L-Formylkynurenine <=> Formylanthranilate. L-Formylkynurenine + H2O <=> Formylanthranilate + L-Alanine (R03936, EC 3.7.1.3). Catalysed by kynureninase: BNA5.
Formylanthranilate <=> Anthranilate. Formylanthranilate + H2O <=> Formate + Anthranilate (R00988, EC 3.5.1.9). Catalysed by kynurenine formamidase: BNA7.
Anthranilate <=> L-Kynurenine. L-Kynurenine + H2O <=> Anthranilate + L-Alanine (R00987, EC 3.7.1.3). Catalysed by kynureninase: BNA5.
L-Kynurenine <=> 4-(2-Aminophenyl)-2,4-dioxobutanoate. L-Kynurenine + 2-Oxoglutarate <=> 4-(2-Aminophenyl)-2,4-dioxobutanoate + L-Glutamate (R01956, EC 2.6.1.7). Catalysed by kynurenine aminotransferase: BNA3 (18247471).
3-Hydroxyanthranilate <=> Cinnavalininate. 2 3-Hydroxyanthranilate + 4 Oxygen <=> Cinnavalininate + 2 Superoxide + 2 Hydrogen peroxide + 2 H+ (R02670, EC 1.11.1.6). Catalysed by catalase: CAT1_2 (18246604), CAT1_1 (18248384).
Nicotinate D-ribonucleotide <=> Nicotinate. Nicotinate D-ribonucleotide + Diphosphate + ADP + Orthophosphate <=> Nicotinate + 5-Phospho-alpha-D-ribose 1-diphosphate + ATP + H2O + H+ (R01724, EC 6.3.4.21). Catalysed by nicotinate phosphoribosyltransferase: NPT1 (18248025).
Nicotinate <=> Nicotinamide. Nicotinamide + H2O <=> Nicotinate + Ammonia (R01268, EC 3.5.1.19). Catalysed by nicotinamidase: PNC1 (18247876).
Nicotinate D-ribonucleotide <=> Nicotinate D-ribonucleoside. Nicotinate D-ribonucleotide + H2O <=> Nicotinate D-ribonucleoside + Orthophosphate (R03346, EC 3.1.3.5, 3.1.3.-). Catalysed by 5'/3'-nucleotidase: PHO100; IMP and pyridine-specific 5'-nucleotidase: ISN1; pyrimidine and pyridine-specific 5'-nucleotidase: SDT1 (18248526).
Nicotinate D-ribonucleoside <=> Nicotinate. Nicotinate D-ribonucleoside + Orthophosphate <=> Nicotinate + alpha-D-Ribose 1-phosphate + H+ (R02295, EC 2.4.2.1). Catalysed by purine-nucleoside phosphorylase: PNP1.
Nicotinate D-ribonucleoside <=> Nicotinate. Nicotinate D-ribonucleoside + H2O <=> Nicotinate + D-Ribose (R10046, EC 3.2.2.3). Catalysed by uridine nucleosidase: URH1.
Nicotinate D-ribonucleotide <=> Nicotinate D-ribonucleoside. Nicotinate D-ribonucleotide + ADP <=> Nicotinate D-ribonucleoside + ATP (R03347, EC 2.7.1.173). Catalysed by nicotinamide/nicotinate riboside kinase: NRK1 (18248419).
NAD+ <=> Nicotinamide. NAD+ + Histone N6-acetyl-L-lysine + H2O <=> Nicotinamide + Histone-L-lysine + O-Acetyl-ADP-ribose + H+ (R10633, EC 2.3.1.286). Catalysed by NAD-dependent protein deacetylase SIR2: HST3 (18247463), SIR2 (18247807); NAD-dependent protein deacetylase sirtuin 5: PSN45_001484 (18250586).
NAD+ <=> Nicotinamide. NAD+ + Protein N6-acetyl-L-lysine + H2O <=> Nicotinamide + Protein lysine + O-Acetyl-ADP-ribose + H+ (R10634, EC 2.3.1.286). Catalysed by NAD-dependent protein deacetylase SIR2: HST3, SIR2; NAD-dependent protein deacetylase sirtuin 5: PSN45_001484.
dGDP <=> dGTP. dGTP + Pyruvate <=> dGDP + Phosphoenolpyruvate (R01858, EC 2.7.1.40). Catalysed by pyruvate kinase: CDC19.
dGDP <=> dGMP. ATP + dGMP <=> ADP + dGDP (R02090, EC 2.7.4.8). Catalysed by guanylate kinase: GUK1.
dCDP <=> dCMP. ATP + dCMP <=> ADP + dCDP (R01665, EC 2.7.4.14). Catalysed by UMP-CMP kinase: URA6.
Formate <=> CO2. Formate + NAD+ <=> H+ + CO2 + NADH (R00519, EC 1.17.1.9). Catalysed by formate dehydrogenase: FDH1 (18246417).
4-Guanidinobutanamide <=> 4-Guanidinobutanoate. 4-Guanidinobutanamide + H2O <=> 4-Guanidinobutanoate + Ammonia (R03180, EC 3.5.1.4). Catalysed by amidase: PSN45_003916, PSN45_000400, PSN45_003865, PSN45_002372, PSN45_000404, PSN45_004547.
D-Arginine <=> 5-Guanidino-2-oxopentanoate. D-Arginine + H2O + Oxygen <=> 5-Guanidino-2-oxopentanoate + Ammonia + Hydrogen peroxide (R02923, EC 1.4.3.3). Catalysed by D-amino-acid oxidase: IFG3, PSN45_003643, PSN45_003652.
Pyridoxal phosphate <=> Pyridoxamine phosphate. Pyridoxamine phosphate + H2O + Oxygen <=> Pyridoxal phosphate + Ammonia + Hydrogen peroxide (R00277, EC 1.4.3.5). Catalysed by pyridoxamine 5'-phosphate oxidase: PSN45_001725.
Pyridoxamine phosphate <=> Pyridoxamine. ATP + Pyridoxamine <=> ADP + Pyridoxamine phosphate (R02493, EC 2.7.1.35). Catalysed by pyridoxine kinase: BUD16.
D-Gluconic acid <=> 6-Phospho-D-gluconate. ATP + D-Gluconic acid <=> ADP + 6-Phospho-D-gluconate (R01737, EC 2.7.1.12). Catalysed by gluconokinase: PSN45_002583 (18246779).
O-Phospho-L-serine <=> L-Cysteine. O-Phospho-L-serine + Hydrogen sulfide <=> L-Cysteine + Orthophosphate (R07274, EC 2.5.1.47). Catalysed by cysteine synthase: cys12.
Thiamine <=> 5-(2-Hydroxyethyl)-4-methylthiazole + 4-Amino-5-hydroxymethyl-2-methylpyrimidine. Thiamine + H2O <=> 4-Amino-5-hydroxymethyl-2-methylpyrimidine + 5-(2-Hydroxyethyl)-4-methylthiazole + H+ (R02133, EC 3.5.99.2). Catalysed by hydroxymethylpyrimidine/phosphomethylpyrimidine kinase / thiaminase: THI20.
4-Amino-5-aminomethyl-2-methylpyrimidine <=> 4-Amino-5-hydroxymethyl-2-methylpyrimidine. 4-Amino-5-aminomethyl-2-methylpyrimidine + H2O <=> 4-Amino-5-hydroxymethyl-2-methylpyrimidine + Ammonia (R09993, EC 3.5.99.2). Catalysed by hydroxymethylpyrimidine/phosphomethylpyrimidine kinase / thiaminase: THI20.
Androstenedione <=> 5alpha-Androstane-3,17-dione. 5alpha-Androstane-3,17-dione + NADP+ <=> Androstenedione + NADPH + H+ (R10242, EC 1.3.1.22). Catalysed by 3-oxo-5-alpha-steroid 4-dehydrogenase 3 / polyprenol reductase: DFG10.
Estrone <=> Estradiol-17beta. Estradiol-17beta + NAD+ <=> Estrone + NADH + H+ (R02352, EC 1.1.1.62). Catalysed by 17beta-estradiol 17-dehydrogenase / very-long-chain 3-oxoacyl-CoA reductase: PSN45_002806 (18246456).
Estriol <=> 16alpha-Hydroxyestrone. Estriol + NAD+ <=> 16alpha-Hydroxyestrone + NADH + H+ (R04681, EC 1.1.1.62). Catalysed by 17beta-estradiol 17-dehydrogenase / very-long-chain 3-oxoacyl-CoA reductase: PSN45_002806.
Estriol <=> 16alpha-Hydroxyestrone. Estriol + NADP+ <=> 16alpha-Hydroxyestrone + NADPH + H+ (R04682, EC 1.1.1.62). Catalysed by 17beta-estradiol 17-dehydrogenase / very-long-chain 3-oxoacyl-CoA reductase: PSN45_002806.
Estrone <=> Estradiol-17beta. Estradiol-17beta + NADP+ <=> Estrone + NADPH + H+ (R02353, EC 1.1.1.62). Catalysed by 17beta-estradiol 17-dehydrogenase / very-long-chain 3-oxoacyl-CoA reductase: PSN45_002806.
dTMP <=> dTDP. dTDP + H2O <=> dTMP + Orthophosphate (R02092, EC 3.6.1.5). Catalysed by Golgi apyrase: PSN45_001526, YND1.
dTDP <=> dTTP. dTTP + H2O <=> dTDP + Orthophosphate (R02095, EC 3.6.1.5). Catalysed by Golgi apyrase: PSN45_001526, YND1.
Thymidine <=> dTMP. dTMP + H2O <=> Thymidine + Orthophosphate (R01569, EC 3.1.3.5, 3.1.3.89). Catalysed by 5'/3'-nucleotidase: PHO100; 5'-deoxynucleotidase: PSN45_003992.
Biotin <=> Biotinyl-5'-AMP. ATP + Biotin <=> Diphosphate + Biotinyl-5'-AMP (R01074, EC 6.3.4.10, 6.3.4.11, 6.3.4.15, 6.3.4.9). Catalysed by biotin---protein ligase: BPL1 (18248928).
Biotinyl-5'-AMP <=> Holo-[carboxylase]. Biotinyl-5'-AMP + Apo-[carboxylase] <=> AMP + Holo-[carboxylase] (R05145, EC 6.3.4.10, 6.3.4.11, 6.3.4.15, 6.3.4.9). Catalysed by biotin---protein ligase: BPL1.
(S)-Ureidoglycolate <=> Urea. (S)-Ureidoglycolate <=> Glyoxylate + Urea (R00776, EC 4.3.2.3). Catalysed by ureidoglycolate lyase: PSN45_002641 (18245595).
Urea <=> Urea-1-carboxylate. ATP + Urea + HCO3- <=> ADP + Orthophosphate + Urea-1-carboxylate (R00774, EC 6.3.4.6). Catalysed by urea/guanidine carboxylase: PSN45_004114 (18248852); urea carboxylase / allophanate hydrolase: DUR1,2 (18250437).
Urea-1-carboxylate <=> CO2. Urea-1-carboxylate + H2O <=> 2 CO2 + 2 Ammonia (R00005, EC 3.5.1.54). Catalysed by urea carboxylase / allophanate hydrolase: DUR1,2.
HCO3- <=> CO2. HCO3- + H+ <=> CO2 + H2O (R10092, EC 4.2.1.1). Catalysed by carbonic anhydrase: PSN45_001254 (18248540), NCE103 (90981715).
Starch <=> alpha-D-Glucose. Starch + H2O <=> D-Glucose + Starch (R01790, EC 3.2.1.3). Catalysed by glucoamylase: SGA1.
Maltose <=> D-Glucose. Maltose + H2O <=> 2 D-Glucose (R00028, EC 3.2.1.20). Catalysed by alpha-glucosidase: MAL2.
Tetrahydrobiopterin <=> 7,8-Dihydrobiopterin. Tetrahydrobiopterin + NADP+ <=> 7,8-Dihydrobiopterin + NADPH + H+ (R11765, EC 1.5.1.3). Catalysed by dihydrofolate reductase: DFR1.
Naringenin <=> Naringenin 7-O-beta-D-glucoside. Naringenin 7-O-beta-D-glucoside + H2O <=> Naringenin + beta-D-Glucose (R13081, EC 3.2.1.21). Catalysed by beta-glucosidase: BGL1_2, BGL22, BGL1_1, BGL5.
Tyramine <=> 4-Hydroxyphenylacetaldehyde. Tyramine + H2O + Oxygen <=> 4-Hydroxyphenylacetaldehyde + Ammonia + Hydrogen peroxide (R02382, EC 1.4.3.21). Catalysed by primary-amine oxidase: AMO1, AMO2.
Very-long-chain acyl-CoA <=> Very-long-chain trans-2,3-dehydroacyl-CoA. Very-long-chain acyl-CoA + NADP+ <=> Very-long-chain trans-2,3-dehydroacyl-CoA + NADPH + H+ (R10828, EC 1.3.1.93). Catalysed by very-long-chain enoyl-CoA reductase: TSC13 (18246032).
1,3-Diaminopropane <=> 3-Aminopropanal. 1,3-Diaminopropane + Oxygen + H2O <=> 3-Aminopropanal + Ammonia + Hydrogen peroxide (R03139, EC 1.4.3.21). Catalysed by primary-amine oxidase: AMO1, AMO2.
(S)-4-Hydroxymandelonitrile <=> Dhurrin. Dhurrin + H2O <=> (S)-4-Hydroxymandelonitrile + beta-D-Glucose (R10035, EC 3.2.1.21). Catalysed by beta-glucosidase: BGL1_2, BGL22, BGL1_1, BGL5.
Sphinganine <=> Sphinganine 1-phosphate. ATP + Sphinganine <=> ADP + Sphinganine 1-phosphate (R02976, EC 2.7.1.91). Catalysed by sphingosine kinase: LCB4.
Sphinganine <=> Dihydroceramide. Dihydroceramide + H2O <=> Fatty acid + Sphinganine (R06518, EC 3.5.1.23). Catalysed by dihydroceramidase: YDC1 (18245861).
Dihydroceramide <=> Phytoceramide. Dihydroceramide + 2 Ferrocytochrome b5 + Oxygen + 2 H+ <=> Phytoceramide + 2 Ferricytochrome b5 + H2O (R06526, EC 1.14.18.5). Catalysed by sphinganine C4-monooxygenase: SUR2 (18248284).
Sphinganine <=> Phytosphingosine. Sphinganine + 2 Ferrocytochrome b5 + Oxygen + 2 H+ <=> Phytosphingosine + 2 Ferricytochrome b5 + H2O (R06525, EC 1.14.18.5). Catalysed by sphinganine C4-monooxygenase: SUR2.
Phytosphingosine <=> Phytoceramide. C26-CoA + Phytosphingosine <=> CoA + Phytoceramide (R06527, EC 2.3.1.297). Catalysed by very-long-chain ceramide synthase: LAG1, LAC1.
N-Acylsphingosine <=> Sphingomyelin. Sphingomyelin + H2O <=> N-Acylsphingosine + Choline phosphate (R02541, EC 3.1.4.12). Catalysed by sphingomyelin phosphodiesterase 2: ISC1 (18246499).
S-(Hydroxymethyl)glutathione <=> S-Formylglutathione. S-(Hydroxymethyl)glutathione + NAD+ <=> S-Formylglutathione + NADH + H+ (R06983, EC 1.1.1.284). Catalysed by S-(hydroxymethyl)glutathione dehydrogenase / alcohol dehydrogenase: FDH3.
Dopamine <=> 3,4-Dihydroxyphenylacetaldehyde. Dopamine + H2O + Oxygen <=> 3,4-Dihydroxyphenylacetaldehyde + Ammonia + Hydrogen peroxide (R04300, EC 1.4.3.21). Catalysed by primary-amine oxidase: AMO1, AMO2.
Dopamine <=> 3-Methoxytyramine. S-Adenosyl-L-methionine + Dopamine <=> S-Adenosyl-L-homocysteine + 3-Methoxytyramine (R04301, EC 2.1.1.6). Catalysed by catechol O-methyltransferase: PSN45_004569 (18250761).
Homovanillate <=> 3,4-Dihydroxyphenylacetate. S-Adenosyl-L-methionine + 3,4-Dihydroxyphenylacetate <=> S-Adenosyl-L-homocysteine + Homovanillate (R03304, EC 2.1.1.6). Catalysed by catechol O-methyltransferase: PSN45_004569.
5-Oxoproline <=> L-Glutamate. ATP + 5-Oxoproline + 2 H2O <=> ADP + Orthophosphate + L-Glutamate (R00251, EC 3.5.2.9). Catalysed by 5-oxoprolinase (ATP-hydrolysing): PSN45_003020 (18245419), PSN45_001838 (18249598), PSN45_005141 (18250248).
Propanoate <=> Propanoyl-CoA. ATP + Propanoate + CoA <=> AMP + Diphosphate + Propanoyl-CoA (R00925, EC 6.2.1.1). Catalysed by acetyl-CoA synthetase: ACS2, ACS1.
D-Tagatose 6-phosphate <=> D-Tagatose 1,6-bisphosphate. D-Tagatose 6-phosphate + ATP <=> D-Tagatose 1,6-bisphosphate + ADP (R03236, EC 2.7.1.11). Catalysed by 6-phosphofructokinase 1: PFK2.
D-Tagatose 6-phosphate <=> D-Tagatose 1,6-bisphosphate. CTP + D-Tagatose 6-phosphate <=> CDP + D-Tagatose 1,6-bisphosphate (R03237, EC 2.7.1.11). Catalysed by 6-phosphofructokinase 1: PFK2.
D-Tagatose 6-phosphate <=> D-Tagatose 1,6-bisphosphate. UTP + D-Tagatose 6-phosphate <=> UDP + D-Tagatose 1,6-bisphosphate (R03238, EC 2.7.1.11). Catalysed by 6-phosphofructokinase 1: PFK2.
D-Tagatose 6-phosphate <=> D-Tagatose 1,6-bisphosphate. ITP + D-Tagatose 6-phosphate <=> IDP + D-Tagatose 1,6-bisphosphate (R03239, EC 2.7.1.11). Catalysed by 6-phosphofructokinase 1: PFK2.
D-myo-Inositol 1,4,5-trisphosphate <=> 1D-myo-Inositol 1,4,5,6-tetrakisphosphate. ATP + D-myo-Inositol 1,4,5-trisphosphate <=> ADP + 1D-myo-Inositol 1,4,5,6-tetrakisphosphate (R05800, EC 2.7.1.151). Catalysed by inositol-polyphosphate multikinase: IPK2.
1D-myo-Inositol 1,4,5,6-tetrakisphosphate <=> 1D-myo-Inositol 1,3,4,5,6-pentakisphosphate. ATP + 1D-myo-Inositol 1,4,5,6-tetrakisphosphate <=> ADP + 1D-myo-Inositol 1,3,4,5,6-pentakisphosphate (R05801, EC 2.7.1.151). Catalysed by inositol-polyphosphate multikinase: IPK2.
Glycerone <=> Glycerol. Glycerol + NADP+ <=> Glycerone + NADPH + H+ (R01039, EC 1.1.1.156). Catalysed by glycerol 2-dehydrogenase (NADP+): GCY1_1 (18246803), PSN45_004013 (18247189), GCY1_2 (18247297), PSN45_005210 (18249417), PSN45_005211 (18250702).
4-Aminobutyraldehyde <=> 4-Aminobutanoate. 4-Aminobutyraldehyde + NADP+ + H2O <=> 4-Aminobutanoate + NADPH + H+ (R01986, EC 1.2.1.3). Catalysed by aldehyde dehydrogenase (NAD+): PSN45_002648, HFD1, ALD5.
4-Aminobutyraldehyde <=> 4-Aminobutanoate. 4-Aminobutyraldehyde + NAD+ + H2O <=> 4-Aminobutanoate + NADH + H+ (R02549, EC 1.2.1.3). Catalysed by aldehyde dehydrogenase (NAD+): PSN45_002648, HFD1, ALD5.
N-Methylputrescine <=> 1-Methylpyrrolinium. N-Methylputrescine + Oxygen + H+ <=> 1-Methylpyrrolinium + Hydrogen peroxide + Ammonia (R04027, EC 1.4.3.21). Catalysed by primary-amine oxidase: AMO1, AMO2.
Spermidine <=> Spermine. S-Adenosylmethioninamine + Spermidine <=> 5'-Methylthioadenosine + Spermine (R02869, EC 2.5.1.22). Catalysed by spermine synthase: SPE4 (18246558).
Spermidine <=> Putrescine. Spermidine + Oxygen + H2O <=> Putrescine + 3-Aminopropanal + Hydrogen peroxide (R09077, EC 1.5.3.17). Catalysed by polyamine oxidase: CBP1.
5-Hydroxy-L-tryptophan <=> 5-Hydroxy-N-formylkynurenine. 5-Hydroxy-L-tryptophan + Oxygen <=> 5-Hydroxy-N-formylkynurenine (R02702, EC 1.13.11.52). Catalysed by indoleamine 2,3-dioxygenase: BNA2.
5-Hydroxy-N-formylkynurenine <=> 5-Hydroxykynurenine. 5-Hydroxy-N-formylkynurenine + H2O <=> 5-Hydroxykynurenine + Formate (R04911, EC 3.5.1.9). Catalysed by kynurenine formamidase: BNA7.
L-Adrenaline <=> L-Metanephrine. S-Adenosyl-L-methionine + L-Adrenaline <=> S-Adenosyl-L-homocysteine + L-Metanephrine (R02920, EC 2.1.1.6). Catalysed by catechol O-methyltransferase: PSN45_004569.
3,4-Dihydroxymandelaldehyde <=> 3,4-Dihydroxyphenylethyleneglycol. 3,4-Dihydroxyphenylethyleneglycol + NAD+ <=> 3,4-Dihydroxymandelaldehyde + NADH + H+ (R04880, EC 1.1.1.1). Catalysed by S-(hydroxymethyl)glutathione dehydrogenase / alcohol dehydrogenase: FDH3; alcohol dehydrogenase, propanol-preferring: ADH2, PSN45_000840.
3,4-Dihydroxyphenylethyleneglycol <=> 3-Methoxy-4-hydroxyphenylethyleneglycol. S-Adenosyl-L-methionine + 3,4-Dihydroxyphenylethyleneglycol <=> S-Adenosyl-L-homocysteine + 3-Methoxy-4-hydroxyphenylethyleneglycol (R04881, EC 2.1.1.6). Catalysed by catechol O-methyltransferase: PSN45_004569.
3,4-Dihydroxymandelate <=> 3-Methoxy-4-hydroxymandelate. S-Adenosyl-L-methionine + 3,4-Dihydroxymandelate <=> S-Adenosyl-L-homocysteine + 3-Methoxy-4-hydroxymandelate (R04887, EC 2.1.1.6). Catalysed by catechol O-methyltransferase: PSN45_004569.
L-Noradrenaline <=> L-Normetanephrine. S-Adenosyl-L-methionine + L-Noradrenaline <=> S-Adenosyl-L-homocysteine + L-Normetanephrine (R02534, EC 2.1.1.6). Catalysed by catechol O-methyltransferase: PSN45_004569.
L-Glutamate 5-semialdehyde <=> L-Glutamate. L-Glutamate 5-semialdehyde + NAD+ + H2O <=> L-Glutamate + NADH + H+ (R00245, EC 1.2.1.88). Catalysed by 1-pyrroline-5-carboxylate dehydrogenase: PUT2.
3'-Phosphoadenylyl sulfate <=> Adenylyl sulfate. 3'-Phosphoadenylyl sulfate + H2O <=> Adenylyl sulfate + Orthophosphate (R00508, EC 3.1.3.7). Catalysed by 3'(2'), 5'-bisphosphate nucleotidase: MET22 (18248171).
Arabinan <=> L-Arabinose. Arabinan + H2O <=> Arabinan + L-Arabinose (R01762, EC 3.2.1.55). Catalysed by alpha-L-arabinofuranosidase: PSN45_003630 (18248617).
1-Alkyl-2-acylglycerol <=> 1-Alkyl-2-acylglycerophosphoethanolamine. CDP-ethanolamine + 1-Alkyl-2-acylglycerol <=> CMP + 1-Alkyl-2-acylglycerophosphoethanolamine (R06364, EC 2.7.8.1). Catalysed by ethanolaminephosphotransferase: EPT1.
sn-Glycerol 3-phosphate <=> Glycerol. sn-Glycerol 3-phosphate + H2O <=> Glycerol + Orthophosphate (R00841, EC 3.1.3.21). Catalysed by glycerol-1-phosphatase: RHR2 (18247412).
sn-Glycerol 3-phosphate <=> Glycerone phosphate. sn-Glycerol 3-phosphate + NAD+ <=> Glycerone phosphate + NADH + H+ (R00842, EC 1.1.1.8). Catalysed by glycerol-3-phosphate dehydrogenase (NAD+): GPD2 (18246729), GPD1 (18247946).
sn-Glycerol 3-phosphate <=> Glycerol. ATP + Glycerol <=> ADP + sn-Glycerol 3-phosphate (R00847, EC 2.7.1.30). Catalysed by glycerol kinase: GUT1 (18248538).
sn-Glycerol 3-phosphate <=> Glycerone phosphate. sn-Glycerol 3-phosphate + FAD <=> Glycerone phosphate + FADH2 (R00848, EC 1.1.5.3). Catalysed by glycerol-3-phosphate dehydrogenase: GUT2 (18248859).
1-Acyl-sn-glycerol 3-phosphate <=> Acylglycerone phosphate. 1-Acyl-sn-glycerol 3-phosphate + NADP+ <=> Acylglycerone phosphate + NADPH + H+ (R02756, EC 1.1.1.101). Catalysed by 1-acylglycerone phosphate reductase: AYR1_3 (18245557), AYR1_2 (18246185), AYR1 (18246908), AYR1_1 (18247749), PSN45_001640 (90981792), AYR1_4 (90982099), AYR1_5 (90982103).
O-Alkylglycerone phosphate <=> 1-Alkyl-sn-glycero-3-phosphate. 1-Alkyl-sn-glycero-3-phosphate + NADP+ <=> O-Alkylglycerone phosphate + NADPH + H+ (R04360, EC 1.1.1.101). Catalysed by 1-acylglycerone phosphate reductase: AYR1_3, AYR1_2, AYR1, AYR1_1, PSN45_001640, AYR1_4, AYR1_5.
2-Acetyl-1-alkyl-sn-glycero-3-phosphocholine <=> 1-Organyl-2-lyso-sn-glycero-3-phosphocholine. Acetyl-CoA + 1-Organyl-2-lyso-sn-glycero-3-phosphocholine <=> CoA + 2-Acetyl-1-alkyl-sn-glycero-3-phosphocholine (R03437, EC 2.3.1.67). Catalysed by lysophospholipid acyltransferase: LPT1.
2-Acetyl-1-alkyl-sn-glycero-3-phosphocholine <=> 1-Organyl-2-lyso-sn-glycero-3-phosphocholine. 2-Acetyl-1-alkyl-sn-glycero-3-phosphocholine + H2O <=> 1-Organyl-2-lyso-sn-glycero-3-phosphocholine + Acetate (R04452, EC 3.1.1.47). Catalysed by platelet-activating factor acetylhydrolase IB subunit alpha: LIS1 (18246008).
1,2-Diacyl-sn-glycerol <=> Triacylglycerol. Phospholipid + 1,2-Diacyl-sn-glycerol <=> Lysophospholipid + Triacylglycerol (R05333, EC 2.3.1.158). Catalysed by phospholipid:diacylglycerol acyltransferase: LRO1 (18250155).
1,2-Diacyl-sn-glycerol <=> Phosphatidate. CTP + 1,2-Diacyl-sn-glycerol <=> CDP + Phosphatidate (R09944, EC 2.7.1.174). Catalysed by diacylglycerol kinase (CTP): DGK1 (18248194).
N-Acetyl-D-glucosamine 6-phosphate <=> N-Acetylmuramic acid 6-phosphate. (R)-Lactate + N-Acetyl-D-glucosamine 6-phosphate <=> N-Acetylmuramic acid 6-phosphate + H2O (R08555, EC 4.2.1.126). Catalysed by N-acetylmuramic acid 6-phosphate etherase: PSN45_001354 (18250599).
cis-4-Hydroxy-D-proline <=> 1-Pyrroline-4-hydroxy-2-carboxylate. cis-4-Hydroxy-D-proline + Oxygen <=> 1-Pyrroline-4-hydroxy-2-carboxylate + Hydrogen peroxide (R04221, EC 1.4.3.3). Catalysed by D-amino-acid oxidase: IFG3, PSN45_003643, PSN45_003652.
3-(Methylthio)propanoate <=> 1,2-Dihydroxy-5-(methylthio)pent-1-en-3-one. 1,2-Dihydroxy-5-(methylthio)pent-1-en-3-one + Oxygen <=> 3-(Methylthio)propanoate + Formate + CO (R07363, EC 1.13.11.53). Catalysed by 1,2-dihydroxy-3-keto-5-methylthiopentene dioxygenase: ADI1_1.
Phytic acid <=> 1-Diphosinositol pentakisphosphate. ATP + Phytic acid <=> ADP + 1-Diphosinositol pentakisphosphate (R05799, EC 2.7.4.24). Catalysed by inositol-hexakisphosphate/diphosphoinositol-pentakisphosphate 1-kinase: AFL1 (18248946).
1-Diphosinositol pentakisphosphate <=> 1D-myo-Inositol 1,5-bis(diphosphate) 2,3,4,6-tetrakisphosphate. ATP + 1-Diphosinositol pentakisphosphate <=> ADP + 1D-myo-Inositol 1,5-bis(diphosphate) 2,3,4,6-tetrakisphosphate (R10548, EC 2.7.4.21). Catalysed by inositol-hexakisphosphate 5-kinase: KCS1 (18250317).
Phytic acid <=> 5-PP-InsP5. ATP + Phytic acid <=> ADP + 5-PP-InsP5 (R09087, EC 2.7.4.21). Catalysed by inositol-hexakisphosphate 5-kinase: KCS1.
5-PP-InsP5 <=> 1D-myo-Inositol 1,5-bis(diphosphate) 2,3,4,6-tetrakisphosphate. ATP + 5-PP-InsP5 <=> ADP + 1D-myo-Inositol 1,5-bis(diphosphate) 2,3,4,6-tetrakisphosphate (R08964, EC 2.7.4.24). Catalysed by inositol-hexakisphosphate/diphosphoinositol-pentakisphosphate 1-kinase: AFL1.
Globotriaosylceramide <=> Globoside. H2O + Globoside <=> N-Acetyl-D-galactosamine + Globotriaosylceramide (R05963, EC 3.2.1.52). Catalysed by hexosaminidase: HEX1.
GM3 <=> GM2. GM2 + H2O <=> GM3 + N-Acetyl-D-galactosamine (R06004, EC 3.2.1.52). Catalysed by hexosaminidase: HEX1.
Phosphatidylethanolamine <=> Phosphatidate. Phosphatidylethanolamine + H2O <=> Ethanolamine + Phosphatidate (R02051, EC 3.1.4.4). Catalysed by phospholipase D1/2: PLD1.
CDP-diacylglycerol <=> Phosphatidylglycerophosphate. CDP-diacylglycerol + sn-Glycerol 3-phosphate <=> CMP + Phosphatidylglycerophosphate (R01801, EC 2.7.8.5). Catalysed by CDP-diacylglycerol---glycerol-3-phosphate 3-phosphatidyltransferase: PEL1 (18250108).
Phosphatidylglycerophosphate <=> Phosphatidylglycerol. Phosphatidylglycerophosphate + H2O <=> Phosphatidylglycerol + Orthophosphate (R02029, EC 3.1.3.27). Catalysed by phosphatidylglycerophosphatase: PSN45_000232 (18247677).
CDP-diacylglycerol + Phosphatidylglycerol <=> Cardiolipin. Phosphatidylglycerol + CDP-diacylglycerol <=> Cardiolipin + CMP (R02030, EC 2.7.8.41). Catalysed by cardiolipin synthase (CMP-forming): PSN45_004656 (18247400).
D-Glucose 6-phosphate <=> D-Glucose. ATP + D-Glucose <=> ADP + D-Glucose 6-phosphate (R00299, EC 2.7.1.1). Catalysed by hexokinase: HXK2, GLK1, HXK1.
D-Glucose 6-phosphate <=> D-Fructose 6-phosphate (R00771, EC 5.3.1.9). Catalysed by glucose-6-phosphate isomerase: PGI1.
D-Glucose 6-phosphate <=> 1D-myo-Inositol 3-phosphate (R07324, EC 5.5.1.4). Catalysed by myo-inositol-1-phosphate synthase: INO1 (18246480).
D-Ornithine <=> 5-Amino-2-oxopentanoic acid. D-Ornithine + H2O + Oxygen <=> 5-Amino-2-oxopentanoic acid + Ammonia + Hydrogen peroxide (R02457, EC 1.4.3.3). Catalysed by D-amino-acid oxidase: IFG3, PSN45_003643, PSN45_003652.
D-Ornithine <=> D-Arginine. D-Arginine + H2O <=> D-Ornithine + Urea (R02458, EC 3.5.3.10). Catalysed by guanidinobutyrase / D-arginase: PSN45_001769 (18248344).
Lactosylceramide sulfate <=> Gangliotriaosylceramide-II3 sulfate. Gangliotriaosylceramide-II3 sulfate + H2O <=> Lactosylceramide sulfate + N-Acetyl-D-galactosamine (R12963, EC 3.2.1.52). Catalysed by hexosaminidase: HEX1.
Glutathione <=> Cys-Gly. Glutathione + H2O <=> Cys-Gly + L-Glutamate (R00494, EC 3.4.19.13). Catalysed by gamma-glutamyltranspeptidase / glutathione hydrolase: ECM38 (18245411), CIS2 (18249591).
Cys-Gly <=> Glycine + L-Cysteine. Cys-Gly + H2O <=> L-Cysteine + Glycine (R00899, EC 3.4.13.-). Catalysed by Cys-Gly metallodipeptidase DUG1: DUG1 (18250605).
Glutathione <=> (5-L-Glutamyl)-L-amino acid. Glutathione + L-Amino acid <=> Cys-Gly + (5-L-Glutamyl)-L-amino acid (R01262, EC 2.3.2.2). Catalysed by gamma-glutamyltranspeptidase / glutathione hydrolase: ECM38, CIS2.
Glutathione <=> R-S-Glutathione. RX + Glutathione <=> Halide + R-S-Glutathione (R03522, EC 2.5.1.18). Catalysed by glutathione S-transferase: GST2_2 (18247761), PSN45_002262 (18248133), GST2_1 (18250421), GTT1 (90981896).
R-S-Glutathione <=> R-S-Cysteinylglycine. R-S-Glutathione + H2O <=> R-S-Cysteinylglycine + L-Glutamate (R03916, EC 2.3.2.2). Catalysed by gamma-glutamyltranspeptidase / glutathione hydrolase: ECM38, CIS2.
R-S-Cysteinylglycine <=> S-Substituted L-cysteine. R-S-Cysteinylglycine + H2O <=> S-Substituted L-cysteine + Glycine (R04951, EC 3.4.13.-). Catalysed by Cys-Gly metallodipeptidase DUG1: DUG1.
Glutathione disulfide <=> Glutathione. 2 Glutathione + NADP+ <=> Glutathione disulfide + NADPH + H+ (R00115, EC 1.8.1.7). Catalysed by glutathione reductase (NADPH): GLR1 (18247811).
Glutathione <=> 5-Oxoproline + Cys-Gly. Glutathione <=> Cys-Gly + 5-Oxoproline (R11861, EC 4.3.2.7). Catalysed by glutathione-specific gamma-glutamylcyclotransferase: PSN45_000288 (18247704).
Glutathione disulfide <=> Glutathione. 2 Glutathione + ROOH <=> Glutathione disulfide + H2O + ROH (R12578, EC 1.11.1.27). Catalysed by glutaredoxin/glutathione-dependent peroxiredoxin: PRX1 (18248085).
Dolichyl diphosphate <=> Dolichyl phosphate. Dolichyl diphosphate + H2O <=> Dolichyl phosphate + Orthophosphate (R01004, EC 3.6.1.43). Catalysed by dolichyldiphosphatase: CWH8 (18246237).
Nitroalkane <=> Nitrite. Ethylnitronate + Oxygen + Reduced FMN <=> Acetaldehyde + Nitrite + FMN + H2O (R00025, EC 1.13.12.16). Catalysed by nitronate monooxygenase: PSN45_001226 (18250859).
P1,P3-Bis(5'-adenosyl) triphosphate <=> ADP. P1,P3-Bis(5'-adenosyl) triphosphate + H2O <=> ADP + AMP (R00187, EC 3.6.1.29). Catalysed by bis(5'-adenosyl)-triphosphatase: HNT2 (18247129).
L-Asparagine <=> L-Aspartate. L-Asparagine + H2O <=> L-Aspartate + Ammonia (R00485, EC 3.5.1.1). Catalysed by L-asparaginase: PSN45_002756 (90981973).
L-Asparagine <=> L-Aspartate. ATP + L-Aspartate + L-Glutamine + H2O <=> AMP + Diphosphate + L-Asparagine + L-Glutamate (R00578, EC 6.3.5.4). Catalysed by asparagine synthase (glutamine-hydrolysing): ASN1 (18246262).
ITP <=> IDP. ITP + H2O <=> IDP + Orthophosphate (R00719, EC 3.6.1.5). Catalysed by Golgi apyrase: PSN45_001526, YND1.
IDP <=> IMP. IDP + H2O <=> IMP + Orthophosphate (R00961, EC 3.6.1.5). Catalysed by Golgi apyrase: PSN45_001526, YND1.
ITP <=> IMP. ITP + H2O <=> IMP + Diphosphate (R00720, EC 3.6.1.66). Catalysed by XTP/dITP diphosphohydrolase: HAM1.
ITP <=> IDP. ATP + IDP <=> ADP + ITP (R00722, EC 2.7.4.6). Catalysed by nucleoside-diphosphate kinase: YNK1.
Ethanol <=> Acetaldehyde. Ethanol + NADP+ <=> Acetaldehyde + NADPH + H+ (R00746, EC 1.1.1.2). Catalysed by alcohol dehydrogenase (NADP+): PSN45_000414, ADH6_1, PSN45_005212, ADH6_2.
Ethanol <=> Acetaldehyde. Ethanol + NAD+ <=> Acetaldehyde + NADH + H+ (R00754, EC 1.1.1.1). Catalysed by S-(hydroxymethyl)glutathione dehydrogenase / alcohol dehydrogenase: FDH3; alcohol dehydrogenase, propanol-preferring: ADH2, PSN45_000840.
2-(alpha-Hydroxyethyl)thiamine diphosphate <=> Acetaldehyde. Acetaldehyde + Thiamin diphosphate <=> 2-(alpha-Hydroxyethyl)thiamine diphosphate (R00755, EC 4.1.1.1). Catalysed by pyruvate decarboxylase: PDC12 (18250781).
Dolichyl phosphate D-mannose <=> GDP-mannose + Dolichyl phosphate. GDP-mannose + Dolichyl phosphate <=> GDP + Dolichyl phosphate D-mannose (R01009, EC 2.4.1.83). Catalysed by dolichol-phosphate mannosyltransferase: DPM1 (18247265); dolichol phosphate-mannose biosynthesis regulatory protein: DPM2; dolichol-phosphate mannosyltransferase subunit 3: DPM3 (18247799).
D-Ribose <=> D-Ribose 5-phosphate. ATP + D-Ribose <=> ADP + D-Ribose 5-phosphate (R01051, EC 2.7.1.15). Catalysed by ribokinase: RBK1 (18246073).
ADP-ribose <=> D-Ribose 5-phosphate. ADP-ribose + H2O <=> AMP + D-Ribose 5-phosphate (R01054, EC 3.6.1.13, 3.6.1.-). Catalysed by ADP-ribose diphosphatase: YSA1 (18247046).
Nicotinamide-beta-riboside <=> Nicotinamide. Nicotinamide-beta-riboside + H2O <=> Nicotinamide + D-Ribose (R01273, EC 3.2.2.3). Catalysed by uridine nucleosidase: URH1.
2-Oxosuccinamate <=> Oxaloacetate. 2-Oxosuccinamate + H2O <=> Oxaloacetate + Ammonia (R00348, EC 3.5.1.3). Catalysed by omega-amidase: NIT3, NIT3_1.
